# Cardiolipin Biosynthesis CL(i-13:0/i-18:0/i-16:0/i-15:0) (SMP0059038, PW059974)

Organism: Homo sapiens
Category: Disease

## Description
Cardiolipin (CL) is an important component of the inner mitochondrial membrane where it constitutes about 20% of the total lipid composition. It is essential for the optimal function of numerous enzymes that are involved in mitochondrial energy metabolism. (Wikipedia) Cardiolipin biosynthesis occurs mainly in the mitochondria, but there also exists an alternative synthesis route for CDP-diacylglycerol that takes place in the endoplasmic reticulum. This second route may supplement this pathway. All membrane-localized enzymes are coloured dark green in the image. First, dihydroxyacetone phosphate (or glycerone phosphate) from glycolysis is used by the cytosolic enzyme glycerol-3-phosphate dehydrogenase [NAD(+)] to synthesize sn-glycerol 3-phosphate. Second, the mitochondrial outer membrane enzyme glycerol-3-phosphate acyltransferase esterifies an acyl-group to the sn-1 position of sn-glycerol 3-phosphate to form 1-acyl-sn-glycerol 3-phosphate (lysophosphatidic acid or LPA). Third, the enzyme 1-acyl-sn-glycerol-3-phosphate acyltransferase converts LPA into phosphatidic acid (PA or 1,2-diacyl-sn-glycerol 3-phosphate) by esterifying an acyl-group to the sn-2 position of the glycerol backbone. PA is then transferred to the inner mitochondrial membrane to continue cardiolipin synthesis. Fourth, magnesium-dependent phosphatidate cytidylyltransferase catalyzes the conversion of PA into CDP-diacylglycerol. Fifth, CDP-diacylglycerol--glycerol-3-phosphate 3-phosphatidyltransferase synthesizes phosphatidylglycerophosphate (PGP). Sixth, phosphatidylglycerophosphatase and protein-tyrosine phosphatase dephosphorylates PGP to form phosphatidylglycerol (PG). Last, cardiolipin synthase catalyzes the synthesis of cardiolipin by transferring a phosphatidyl group from a second CDP-diacylglycerol to PG. It requires a divalent metal cation cofactor. Newly synthesized cardiolipins undergo remodeling, a process carried out by the enzyme tafazzin. A mutated tafazzin gene disrupts this post-synthetic remodeling and causes Barth syndrome (BTHS), an X-linked human disease (PMID: 16973164). BTHS patients seem to lack acyl specificity and consequently, many potential cardiolipin species can exist (PMID: 16226238).

## Proteins
Phosphatidate cytidylyltransferase 2 (CDS2, O95674); Cardiolipin synthase (CRLS1, Q9UJA2); CDP-diacylglycerol--glycerol-3-phosphate 3-phosphatidyltransferase, mitochondrial (PGS1, Q32NB8); Glycerol-3-phosphate acyltransferase 1, mitochondrial (GPAM, Q9HCL2); Glycerol-3-phosphate dehydrogenase [NAD(+)], cytoplasmic (GPD1, P21695); Phosphatidylglycerophosphatase and protein-tyrosine phosphatase 1 (PTPMT1, Q8WUK0); 1-acyl-sn-glycerol-3-phosphate acyltransferase epsilon (AGPAT5, Q9NUQ2)

## Metabolites
CDP-DG(i-13:0/i-18:0); CDP-DG(i-16:0/i-15:0); CL(i-13:0/i-18:0/i-16:0/i-15:0); Coenzyme A; Cytidine monophosphate; Cytidine triphosphate; Dihydroxyacetone phosphate; Glycerol 3-phosphate; Hydrogen Ion; Isooctadecanoyl-CoA; Isotridecanoyl-CoA; LPA(i-13:0/0:0); NAD; NADH; PA(i-13:0/i-18:0); PG(i-13:0/i-18:0); PGP(i-13:0/i-18:0); Phosphate; Pyrophosphate; Water

## Reactions
1. NADH + Dihydroxyacetone phosphate + Hydrogen Ion => NAD + Glycerol 3-phosphate; catalysed by Glycerol-3-phosphate dehydrogenase [NAD(+)], cytoplasmic (GPD1)
2. Isotridecanoyl-CoA + Glycerol 3-phosphate => Coenzyme A + LPA(i-13:0/0:0); catalysed by Glycerol-3-phosphate acyltransferase 1, mitochondrial (GPAM)
3. LPA(i-13:0/0:0) + Isooctadecanoyl-CoA => Coenzyme A + PA(i-13:0/i-18:0); catalysed by 1-acyl-sn-glycerol-3-phosphate acyltransferase epsilon (AGPAT5)
4. Cytidine triphosphate + PA(i-13:0/i-18:0) => CDP-DG(i-13:0/i-18:0) + Pyrophosphate; catalysed by Phosphatidate cytidylyltransferase 2 (CDS2); EC 2.7.7.41
5. CDP-DG(i-13:0/i-18:0) + Glycerol 3-phosphate => Cytidine monophosphate + PGP(i-13:0/i-18:0); catalysed by CDP-diacylglycerol--glycerol-3-phosphate 3-phosphatidyltransferase, mitochondrial (PGS1); EC 2.7.8.5
6. PGP(i-13:0/i-18:0) + Water => PG(i-13:0/i-18:0) + Phosphate; catalysed by Phosphatidylglycerophosphatase and protein-tyrosine phosphatase 1 (PTPMT1)
7. PG(i-13:0/i-18:0) + CDP-DG(i-16:0/i-15:0) => Cytidine monophosphate + CL(i-13:0/i-18:0/i-16:0/i-15:0); catalysed by Cardiolipin synthase (CRLS1)

## Linked pathways
Glycolysis via Dihydroxyacetone phosphate

## References
PMID 16678169, PMID 21173190, PMID 22409430, PMID 18238778, PMID 16460752, PMID 24549054, PMID 7772607, PMID 14702039, PMID 17974005